Path2Models BMID000000141979: Glycolysis / Gluconeogenesis
Organism: Mycoplasma fermentans (strain M64)
39 reactions and 33 genes.
The model assigns no subsystems; reactions are grouped by the KEGG pathway of their KEGG reaction, so a group may be only a fragment of its pathway. Arrows are two-way because the pipeline did not curate directions.

reaction | equation | compartment | EC | gene rule | PMID
MNXR2184_i: D-fructose-1,6-bisphosphate D-glyceraldehyde-3-phosphate-lyase (glycerone-phosphate-forming) | D-fructofuranose 1,6-bisphosphate(4-) ⇌ D-glyceraldehyde 3-phosphate + glycerone phosphate | intracellular | 4.1.2.13 | MfeM64YM_0187 or MetaCyc_GH8M_197_MONOMER | -
MNXR2549_i: D-glyceraldehyde-3-phosphate:NAD+ oxidoreductase (phosphorylating) | H(+) + NADH(2-) + 3-phosphonato-D-glyceroyl phosphate(4-) ⇌ D-glyceraldehyde 3-phosphate + NAD(+) + phosphate | intracellular | 1.2.1.12, 1.2.1.13, 1.2.1.59 | MfeM64YM_0896 | -
MNXR5115_i: D-glyceraldehyde-3-phosphate aldose-ketose-isomerase | glycerone phosphate ⇌ D-glyceraldehyde 3-phosphate | intracellular | 5.3.1.1 | MfeM64YM_0488 or MetaCyc_GH8M_505_MONOMER | -
MNXR2550_i: D-glyceraldehyde-3-phosphate:NADP+ oxidoreductase (phosphorylating) | H(+) + 3-phosphonato-D-glyceroyl phosphate(4-) + NADPH ⇌ NADP(+) + D-glyceraldehyde 3-phosphate + phosphate | intracellular | 1.2.1.13, 1.2.1.59 | MfeM64YM_0896 or MetaCyc_GH8M_933_MONOMER | -
MNXR6972_i: D-glyceraldehyde 3-phosphate:NADP+ oxidoreductase | H2O + NADP(+) + D-glyceraldehyde 3-phosphate ⇌ 2 H(+) + 3-phospho-D-glycerate + NADPH | intracellular | 1.2.1.9 | MetaCyc_GH8M_933_MONOMER | -
MNXR4195_i: 2-Phospho-D-glycerate 2,3-phosphomutase | 3-phospho-D-glycerate ⇌ 2-phospho-D-glycerate | intracellular | 5.4.2.1, 5.4.2.4 | MfeM64YM_0293 or MetaCyc_GH8M_305_MONOMER | -
MNXR1898_i: 2-phospho-D-glycerate hydro-lyase (phosphoenolpyruvate-forming) | H2O + phosphoenolpyruvate ⇌ 2-phospho-D-glycerate | intracellular | 4.2.1.11 | MfeM64YM_0252 or MetaCyc_GH8M_262_MONOMER | -
MNXR4189_i: ATP:3-phospho-D-glycerate 1-phosphotransferase | 3-phosphonato-D-glyceroyl phosphate(4-) + ADP ⇌ 3-phospho-D-glycerate + ATP | intracellular | 2.7.2.3 | MfeM64YM_0492 or MetaCyc_GH8M_509_MONOMER | -
MNXR649_i: Ethanol:NADP+ oxidoreductase | H(+) + NADPH + acetaldehyde ⇌ ethanol + NADP(+) | intracellular | 1.1.1.1, 1.1.1.184, 1.1.1.191, 1.1.1.2, 1.1.1.21, 1.1.1.215, 1.1.1.263, 1.1.1.265, 1.1.1.283, 1.1.1.71, 1.1.1.72, 1.1.1.79, 1.1.1.91 | MfeM64YM_0725 | -
MNXR648_i: ethanol:NAD+ oxidoreductase | H(+) + NADH(2-) + acetaldehyde ⇌ ethanol + NAD(+) | intracellular | 1.1.1.1, 1.1.1.6, 1.1.1.71, 1.1.1.78 | MfeM64YM_0725 or MetaCyc_GH8M_756_MONOMER | -
MNXR59803_i: ethanol:cytochrome c oxidoreductase | 2 H(+) + 2 ferrocytochrome c + acetaldehyde ⇌ 2 ferricytochrome c + ethanol | intracellular | 1.1.2.8 | MfeM64YM_0725 | -
MNXR61040_i: ethanol:cytochrome c oxidoreductase | 2 H(+) + 2 a reduced cytochrome cL + acetaldehyde ⇌ ethanol + 2 Cytochrome cL | intracellular | 1.1.2.7 | MfeM64YM_0725 | -
MNXR60456_i: enzyme N6-(dihydrolipoyl)lysine:NAD+ oxidoreductase | H(+) + NADH(2-) + Enzyme N6-(lipoyl)lysine ⇌ dihydrolipoylprotein + NAD(+) | intracellular | 1.8.1.4 | MfeM64YM_0827 or MfeM64YM_0828 or MfeM64YM_0829 or MfeM64YM_0830 | -
MNXR15075_i: acetyl-CoA:enzyme N6-(dihydrolipoyl)lysine S-acetyltransferase | dihydrolipoylprotein + acetyl-CoA(4-) ⇌ CoA + [Dihydrolipoyllysine-residue acetyltransferase] S-acetyldihydrolipoyllysine | intracellular | 2.3.1.12 | MfeM64YM_0828 or MfeM64YM_0827 or MfeM64YM_0829 or MfeM64YM_0830 | -
MNXR59470_i: R03270 | H(+) + [Dihydrolipoyllysine-residue acetyltransferase] S-acetyldihydrolipoyllysine + Thiamine diphosphate ⇌ 2-Hydroxyethyl-ThPP + Enzyme N6-(lipoyl)lysine | intracellular | 1.2.4.1 | MfeM64YM_0829 or MfeM64YM_0830 or MfeM64YM_0827 or MfeM64YM_0828 | -
MNXR59103_i: pyruvate:thiamin diphosphate acetaldehydetransferase (decarboxylating) | H(+) + H(+) + pyruvate + Thiamine diphosphate ⇌ CO(2) + 2-Hydroxyethyl-ThPP | intracellular | 1.2.4.1, 2.2.1.6, 4.1.1.1 | MfeM64YM_0829 or MfeM64YM_0830 or MfeM64YM_0827 or MfeM64YM_0828 or MetaCyc_GH8M_862_MONOMER or MetaCyc_GH8M_863_MONOMER | -
MNXR56605_i: pyruvate:ferredoxin 2-oxidoreductase (CoA-acetylating) | H(+) + CO(2) + reduced ferredoxin + acetyl-CoA(4-) ⇌ CoA + oxidized ferredoxin + pyruvate | intracellular | 1.2.7.-, 1.2.7.1 | MfeM64YM_0827 or MfeM64YM_0828 or MfeM64YM_0829 or MfeM64YM_0830 | -
MNXR4545_i: ATP:pyruvate 2-O-phosphotransferase | pyruvate + ATP ⇌ H(+) + ADP + phosphoenolpyruvate | intracellular | 2.7.1.40 | MfeM64YM_0189 or MetaCyc_GH8M_199_MONOMER | -
MNXR3215_i: (S)-Lactate:NAD+ oxidoreductase | H(+) + NADH(2-) + pyruvate ⇌ (S)-lactate + NAD(+) | intracellular | 1.1.1.27 | - | -
MNXR657_i: Acetaldehyde:NAD+ oxidoreductase | H2O + acetaldehyde + NAD(+) ⇌ 2 H(+) + NADH(2-) + acetate | intracellular | 1.17.1.4, 1.2.1.18, 1.2.1.19, 1.2.1.21, 1.2.1.22, 1.2.1.24, 1.2.1.28, 1.2.1.3, 1.2.1.31, 1.2.1.32, 1.2.1.36, 1.2.1.39, 1.2.1.41, 1.2.1.46, 1.2.1.47, 1.2.1.48, 1.2.1.5, 1.2.1.69, 1.2.1.8, 1.5.1.12 | MetaCyc_GH8M_1049_MONOMER | -
MNXR453_i: Acetate:CoA ligase (AMP-forming) | diphosphate(3-) + AMP + acetyl-CoA(4-) ⇌ CoA + acetate + ATP | intracellular | 6.2.1.1 | - | -
MNXR39694_i: ATP:D-fructose-6-phosphate 1-phosphotransferase | H(+) + D-fructofuranose 1,6-bisphosphate(4-) + ADP ⇌ ATP + beta-D-fructofuranose 6-phosphate(2-) | intracellular | 2.7.1.11 | MfeM64YM_0504 or MetaCyc_GH8M_521_MONOMER | -
MNXR35757_i: alpha-D-Glucose 6-phosphate ketol-isomerase | beta-D-fructofuranose 6-phosphate(2-) ⇌ alpha-D-glucose 6-phosphate(2-) | intracellular | 5.3.1.9 | MfeM64YM_0420 or MetaCyc_GH8M_436_MONOMER or MetaCyc_GH8M_437_MONOMER | -
MNXR15133_i: Protein-N(pai)-phosphohistidine:sugar N(pai)-phosphotransferase | 2 H(+) + alpha-D-glucose 6-phosphate(2-) + Protein histidine ⇌ D-glucopyranose + Protein N(pi)-phospho-L-histidine | intracellular | 2.7.1.69 | MfeM64YM_0040 or MfeM64YM_0539 | -
MNXR15929_i: Protein-N(pai)-phosphohistidine:sugar N(pai)-phosphotransferase | 2 H(+) + arbutin 6-phosphate + Protein histidine ⇌ hydroquinone O-beta-D-glucopyranoside + Protein N(pi)-phospho-L-histidine | intracellular | 2.7.1.69 | MfeM64YM_0040 | -
MNXR59641_i: Protein-N(pai)-phosphohistidine:sugar N(pai)-phosphotransferase | 2 H(+) + salicin-6-phosphate + Protein histidine ⇌ salicin + Protein N(pi)-phospho-L-histidine | intracellular | 2.7.1.69 | MfeM64YM_0040 | -
MNXR6501_i: alpha-D-Glucose 6-phosphate ketol-isomerase | alpha-D-glucose 6-phosphate(2-) ⇌ beta-D-glucose 6-phosphate(2-) | intracellular | 5.1.3.15, 5.3.1.9 | MfeM64YM_0420 | -
MNXR31472_i: D-glucose-6-phosphate aldose-ketose-isomerase | beta-D-fructofuranose 6-phosphate(2-) ⇌ beta-D-glucose 6-phosphate(2-) | intracellular | 5.3.1.9 | MfeM64YM_0420 or MetaCyc_GH8M_436_MONOMER or MetaCyc_GH8M_437_MONOMER | -
MNXR5673_i: ATP:beta-D-glucose 6-phosphotransferase | H(+) + beta-D-glucose 6-phosphate(2-) + ADP ⇌ beta-D-glucose + ATP | intracellular | 2.7.1.1, 2.7.1.2 | MfeM64YM_1012 or MetaCyc_GH8M_1051_MONOMER | -
MNXR14975_i: Polyphosphate:D-glucose 6-phosphotransferase | beta-D-glucose + an oligophosphate ⇌ an oligophosphate + beta-D-glucose 6-phosphate(2-) | intracellular | 2.7.1.63 | MfeM64YM_1012 | -
MNXR14977_i: Polyphosphate:D-glucose 6-phosphotransferase | an oligophosphate + alpha-D-glucose ⇌ an oligophosphate + alpha-D-glucose 6-phosphate(2-) | intracellular | 2.7.1.63 | MfeM64YM_1012 | -
MNXR14890_i: ATP:alpha-D-glucose 6-phosphotransferase | H(+) + alpha-D-glucose 6-phosphate(2-) + ADP ⇌ ATP + alpha-D-glucose | intracellular | 2.7.1.1, 2.7.1.2 | MfeM64YM_1012 | -
MNXR14892_i: alpha-D-Glucose 6-phosphate phosphohydrolase | H2O + alpha-D-glucose 6-phosphate(2-) ⇌ phosphate + alpha-D-glucose | intracellular | 3.1.3.9 | MfeM64YM_1012 | -
MNXR18584_i: ADP:D-glucose 6-phosphotransferase | H(+) + AMP + alpha-D-glucose 6-phosphate(2-) ⇌ ADP + alpha-D-glucose | intracellular | 2.7.1.147 | MfeM64YM_1012 | -
MNXR6549_i: D-glucose 1-epimerase | beta-D-glucose ⇌ alpha-D-glucose | intracellular | 5.1.3.3 | - | -
MNXR34277_i: alpha-D-Glucose 1-phosphate 1,6-phosphomutase | alpha-D-glucose 6-phosphate(2-) ⇌ alpha-D-glucose 1-phosphate(2-) | intracellular | 5.4.2.10, 5.4.2.2, 5.4.2.5, 5.4.2.6, 5.4.2.8 | MetaCyc_GH8M_263_MONOMER | -
MNXR18585_i: ADP:D-glucose 6-phosphotransferase | H(+) + AMP + beta-D-glucose 6-phosphate(2-) ⇌ beta-D-glucose + ADP | intracellular | 2.7.1.147 | MfeM64YM_1012 | -
MNXR39683_i: D-Fructose-1,6-bisphosphate 1-phosphohydrolase | H2O + D-fructofuranose 1,6-bisphosphate(4-) ⇌ beta-D-fructofuranose 6-phosphate(2-) + phosphate | intracellular | 3.1.3.11 | MfeM64YM_0504 | -
MNXR39702_i: ADP:D-fructose-6-phosphate 1-phosphotransferase | H(+) + AMP + D-fructofuranose 1,6-bisphosphate(4-) ⇌ ADP + beta-D-fructofuranose 6-phosphate(2-) | intracellular | 2.7.1.146 | MfeM64YM_0504 | -